Galactose metabolism in Clostridium botulinum A str ATCC 19397
Subsystem of AGORA2 Clostridium botulinum A str ATCC 19397, a genome-scale metabolic model of Clostridium botulinum A str ATCC 19397, version 2.01. It holds 4 reactions and 8 genes.

1. UTP-Glucose-1-Phosphate Uridylyltransferase (GALU), EC 2.7.7.9
   D-Glucose 1-phosphate + proton + UTP ⇌ Diphosphate + UDPglucose  (cytosol)
   Genes: g.1488.peg.2085

2. UDPglucose 4-Epimerase (UDPG4E), EC 5.1.3.2
   UDPglucose ⇌ UDP-D-galactose(2-)  (cytosol)
   Genes: g.1488.peg.1099 or g.1488.peg.1515 or g.1488.peg.1355 or g.1488.peg.1319 or g.1488.peg.1938

3. Galactitol-1-phosphate dehydrogenase (GLTPD), EC 1.1.1.251
   Galactitol 1-phosphate + Nicotinamide adenine dinucleotide ⇌ proton + Nicotinamide adenine dinucleotide - reduced + D-Tagatose 6-phosphate  (cytosol)
   Genes: ((g.1488.peg.2420)) or ((g.1488.peg.2420))

4. Tagatose-bisphosphate aldolase (TGBPA), EC 4.1.2.40
   D-Tagatose 1,6-biphosphate ⇌ Dihydroxyacetone phosphate + Glyceraldehyde 3-phosphate  (cytosol)
   Genes: g.1488.peg.868